One subsystem of model_lplantarum_diamond (BioSystemsUM/merlinv4_paper), a genome-scale metabolic model of Lactiplantibacillus plantarum WCFS1: 4 reactions and 3 genes.

reaction | equation | compartment | EC | gene rule | PMID
(-)-Perillyl alcohol + NAD+ <=> Perillyl aldehyde + NADH + H+ | (-)-Perillyl alcohol + NAD+ ⇌ H+ + NADH + Perillyl aldehyde | inside | 1.1.1.144 | lp_3054 | -
Perillyl aldehyde + H2O + NAD+ <=> Perillic acid + NADH + H+ | H2O + NAD+ + Perillyl aldehyde ⇌ H+ + Perillic acid + NADH | inside | 1.2.1.3 | lp_1665 or lp_2873 | -
(4R)-7-Hydroxy-4-isopropenyl-7-methyl-2-oxo-oxepanone <=> (3R)-3-Isopropenyl-6-oxoheptanoate | (4R)-7-Hydroxy-4-isopropenyl-7-methyl-2-oxo-oxepanone ⇌ (3R)-3-Isopropenyl-6-oxoheptanoate | inside | 1.14.13.105 | - | -
(4S)-7-Hydroxy-4-isopropenyl-7-methyl-2-oxo-oxepanone <=> (3S)-3-Isopropenyl-6-oxoheptanoate | (4S)-7-Hydroxy-4-isopropenyl-7-methyl-2-oxo-oxepanone ⇌ (3S)-3-Isopropenyl-6-oxoheptanoate | inside | 1.14.13.105 | - | -

Genes: lp_1665, lp_2873, lp_3054

Subsystem: Limonene and pinene degradation